# Pinene, camphor and geraniol degradation - Pseudomonas aeruginosa PAO1-VE13
KEGG pathway paev00907
Organism: Pseudomonas aeruginosa PAO1-VE13 (Prokaryotes > Bacteria > other Gammaproteobacteria > Pseudomonas)
Projected from a reference pathway through KEGG orthologs, so not all of it need apply to this organism.
Class: Metabolism > Metabolism of terpenoids and polyketides

[Reactions]
* Geranoyl-CoA => 3-(4-Methylpent-3-en-1-yl)pent-2-enedioyl-CoA. ATP + Geranoyl-CoA + HCO3- <=> ADP + Orthophosphate + 3-(4-Methylpent-3-en-1-yl)pent-2-enedioyl-CoA (R03494, EC 6.4.1.5). Catalysed by geranyl-CoA carboxylase alpha subunit: N297_2994; geranyl-CoA carboxylase beta subunit: N297_2991.
* 3-(4-Methylpent-3-en-1-yl)pent-2-enedioyl-CoA => 3-Hydroxy-3-(4-methylpent-3-en-1-yl)glutaryl-CoA. 3-Hydroxy-3-(4-methylpent-3-en-1-yl)glutaryl-CoA <=> 3-(4-Methylpent-3-en-1-yl)pent-2-enedioyl-CoA + H2O (R03493, EC 4.2.1.57). Catalysed by isohexenylglutaconyl-CoA hydratase: N297_2993.
* 3-Hydroxy-3-(4-methylpent-3-en-1-yl)glutaryl-CoA => 7-Methyl-3-oxo-6-octenoyl-CoA. 3-Hydroxy-3-(4-methylpent-3-en-1-yl)glutaryl-CoA <=> 7-Methyl-3-oxo-6-octenoyl-CoA + Acetate (R08090, EC 4.1.3.4). Catalysed by hydroxymethylglutaryl-CoA lyase: N297_2074.
* 7-Methyl-3-oxo-6-octenoyl-CoA => 5-Methylhex-4-enoyl-CoA. 7-Methyl-3-oxo-6-octenoyl-CoA + CoA <=> 5-Methylhex-4-enoyl-CoA + Acetyl-CoA (R08091, EC 2.3.1.16). Catalysed by acetyl-CoA acyltransferase: N297_3044, fadA (N297_3119), N297_3577.
* (2E)-5-Methylhexa-2,4-dienoyl-CoA => 3-Hydroxy-5-methylhex-4-enoyl-CoA. (2E)-5-Methylhexa-2,4-dienoyl-CoA + H2O <=> 3-Hydroxy-5-methylhex-4-enoyl-CoA (R08093, EC 4.2.1.17). Catalysed by enoyl-CoA hydratase: N297_1674, N297_3715; 3-hydroxyacyl-CoA dehydrogenase / enoyl-CoA hydratase / 3-hydroxybutyryl-CoA epimerase: N297_1785; 3-hydroxyacyl-CoA dehydrogenase / enoyl-CoA hydratase / 3-hydroxybutyryl-CoA epimerase / enoyl-CoA isomerase: fadB (N297_3120).
* 3-Hydroxy-5-methylhex-4-enoyl-CoA => 5-Methyl-3-oxo-4-hexenoyl-CoA. 3-Hydroxy-5-methylhex-4-enoyl-CoA + NAD+ <=> 5-Methyl-3-oxo-4-hexenoyl-CoA + NADH + H+ (R08094, EC 1.1.1.35). Catalysed by 3-hydroxyacyl-CoA dehydrogenase / enoyl-CoA hydratase / 3-hydroxybutyryl-CoA epimerase: N297_1785; 3-hydroxyacyl-CoA dehydrogenase / enoyl-CoA hydratase / 3-hydroxybutyryl-CoA epimerase / enoyl-CoA isomerase: fadB.
* 5-Methyl-3-oxo-4-hexenoyl-CoA => 3-Methylcrotonyl-CoA. 5-Methyl-3-oxo-4-hexenoyl-CoA + CoA <=> 3-Methylcrotonyl-CoA + Acetyl-CoA (R08095, EC 2.3.1.16). Catalysed by acetyl-CoA acyltransferase: N297_3044, fadA, N297_3577.
* cis-2-Methyl-5-isopropylhexa-2,5-dienoyl-CoA => 3-Hydroxy-2,6-dimethyl-5-methylene-heptanoyl-CoA. cis-2-Methyl-5-isopropylhexa-2,5-dienoyl-CoA + H2O <=> 3-Hydroxy-2,6-dimethyl-5-methylene-heptanoyl-CoA (R06411, EC 4.2.1.17). Catalysed by enoyl-CoA hydratase: N297_1674, N297_3715; 3-hydroxyacyl-CoA dehydrogenase / enoyl-CoA hydratase / 3-hydroxybutyryl-CoA epimerase: N297_1785; 3-hydroxyacyl-CoA dehydrogenase / enoyl-CoA hydratase / 3-hydroxybutyryl-CoA epimerase / enoyl-CoA isomerase: fadB.
* trans-2-Methyl-5-isopropylhexa-2,5-dienoyl-CoA => 3-Hydroxy-2,6-dimethyl-5-methylene-heptanoyl-CoA. trans-2-Methyl-5-isopropylhexa-2,5-dienoyl-CoA + H2O <=> 3-Hydroxy-2,6-dimethyl-5-methylene-heptanoyl-CoA (R06412, EC 4.2.1.17). Catalysed by enoyl-CoA hydratase: N297_1674, N297_3715; 3-hydroxyacyl-CoA dehydrogenase / enoyl-CoA hydratase / 3-hydroxybutyryl-CoA epimerase: N297_1785; 3-hydroxyacyl-CoA dehydrogenase / enoyl-CoA hydratase / 3-hydroxybutyryl-CoA epimerase / enoyl-CoA isomerase: fadB.
* Links (R)-(+)-Citronellal and Citronellate. (R)-(+)-Citronellal + NAD+ + H2O <=> Citronellate + NADH + H+ (R08087, EC 1.2.1.-). Catalysed by citronellol/citronellal dehydrogenase: N297_2990; citronellol/citronellal dehydrogenase: N297_2995.
* Citronellate => Citronellyl-CoA. Citronellate + CoA + ATP <=> Citronellyl-CoA + AMP + Diphosphate (R08088, EC 6.2.1.-). Catalysed by citronellyl-CoA synthetase: N297_2996.
* Citronellyl-CoA => Geranoyl-CoA. Citronellyl-CoA + Acceptor <=> Geranoyl-CoA + Reduced acceptor (R08089, EC 1.3.99.-). Catalysed by citronellyl-CoA dehydrogenase: N297_2992.
* Links (S)-(-)-Citronellal and Citronellate. (S)-(-)-Citronellal + NAD+ + H2O <=> Citronellate + NADH + H+ (R08096, EC 1.2.1.-). Catalysed by citronellol/citronellal dehydrogenase: N297_2990; citronellol/citronellal dehydrogenase: N297_2995.
* Links beta-Citronellol and (R)-(+)-Citronellal. beta-Citronellol + NAD+ <=> (R)-(+)-Citronellal + NADH + H+ (R10125, EC 1.1.1.-). Catalysed by citronellol/citronellal dehydrogenase: N297_2990; citronellol/citronellal dehydrogenase: N297_2995.
* Links (-)-Citronellol and (S)-(-)-Citronellal. (-)-Citronellol + NAD+ <=> (S)-(-)-Citronellal + NADH + H+ (R10126, EC 1.1.1.-). Catalysed by citronellol/citronellal dehydrogenase: N297_2990; citronellol/citronellal dehydrogenase: N297_2995.
